One subsystem of Path2Models BMID000000141454, a genome-scale metabolic model of Kitasatospora setae (strain ATCC 33774 / DSM 43861 / JCM 3304 / KCC A-0304 / NBRC 14216 / KM-6054): 4 reactions and 2 genes.
The model assigns no subsystems; reactions are grouped by the KEGG pathway of their KEGG reaction, so a group may be only a fragment of its pathway. Arrows are two-way because the pipeline did not curate directions.

reaction | equation | compartment | EC | gene rule | PMID
R08835 | H(+) + Miraxanthin-V + H2O <=> dopamine + Betalamic acid | intracellular | - | - | -
R08827 | H(+) + H2O + Dopaxanthin <=> Betalamic acid + L-dopa zwitterion | intracellular | - | - | -
R08825 | H(+) + H2O + Portulacaxanthin II <=> Betalamic acid + L-tyrosine zwitterion | intracellular | - | - | -
3,4-Dihydroxy-L-phenylalanine carboxy-lyase | H(+) + L-dopa zwitterion <=> CO(2) + dopamine | intracellular | 4.1.1.25, 4.1.1.28 | MetaCyc_GJFD_830_MONOMER or MetaCyc_GJFD_2189_MONOMER | -

Genes: MetaCyc_GJFD_830_MONOMER, MetaCyc_GJFD_2189_MONOMER

Subsystem: Betalain biosynthesis